One subsystem of Gut microbiome atlas model msp_0564, a genome-scale metabolic model of [Fusobacterium] sp. CAG:439 (metagenomic species pangenome msp_0564): 46 reactions.
The model file names no subsystems; reactions are grouped by the subsystem or pathway that their identifiers have in BiGG, VMH, KEGG or MetaCyc, so a group may be only a fragment of its pathway.

reaction | equation | compartment | EC | gene rule | PMID
rxn00107 | ATP + 2'-Deoxy-5-hydroxymethylcytidine-5'-diphosphate <-> ADP + 2'-Deoxy-5-hydroxymethylcytidine-5'-triphosphate | cytosol | 2.7.4.6 | - | -
ATP:nucleoside-diphosphate phosphatransferase | ATP + UDP <-> ADP + UTP | cytosol | 2.7.4.6 | - | -
UTP:cytidine 5'-phosphotransferase | UTP + Cytidine -> UDP + CMP | cytosol | 2.7.1.48 | - | -
UTP:ammonia ligase(ADP-forming) | ATP + NH3 + UTP <-> ADP + Phosphate + CTP + 2 H+ | cytosol | 6.3.4.2 | - | -
ATP:nucleoside-diphosphate phosphatransferase | ATP + CDP <-> ADP + CTP | cytosol | 2.7.4.6 | - | -
UTP:ammonia ligase(ADP-forming) | H2O + ATP + L-Glutamine + UTP -> ADP + Phosphate + L-Glutamate + CTP + 2 H+ | cytosol | 6.3.4.2 | - | -
UTP:uridine 5'-phosphotransferase | UTP + Uridine -> UDP + UMP | cytosol | 2.7.1.48 | - | -
ATP:nucleoside-phosphate phosphotransferase | ATP + UMP <-> ADP + UDP | cytosol | 2.7.4.4, 2.7.4.14, 2.7.4.22, 2.7.4.- | - | -
Uridine 5'-monophosphate phosphohydrolase | H2O + UMP -> Phosphate + H+ + Uridine | cytosol | 3.1.3.5, 3.1.3.5 | - | -
ATP:uridine 5'-phosphotransferase | ATP + Uridine -> ADP + UMP | cytosol | 2.7.1.48 | - | -
Orotidine-5'-phosphate carboxy-lyase | H+ + Orotidylic acid <-> CO2 + UMP | cytosol | 4.1.1.23 | - | -
GTP:uridine 5'-phosphotransferase | GTP + Uridine -> GDP + UMP | cytosol | 2.7.1.48 | - | -
ITP:uridine 5'-phosphotransferase | ITP + Uridine -> IDP + UMP | cytosol | 2.7.1.48 | - | -
Uridine:orthophosphate ribosyltransferase | Phosphate + H+ + Uridine <-> Uracil + Ribose 1-phosphate | cytosol | 2.4.2.2, 2.4.2.3 | - | -
UMP:pyrophosphate phosphoribosyltransferase | Uracil + PRPP -> PPi + UMP | cytosol | 2.4.2.9 | - | -
deoxyuridine:orthophosphate 2-deoxy-D-ribosyltransferase | Phosphate + H+ + Deoxyuridine <-> Uracil + deoxyribose-1-phosphate | cytosol | 2.4.2.1, 2.4.2.4, 2.4.2.23, 2.4.2.2 | - | -
dGTP:uridine 5'-phosphotransferase | dGTP + Uridine -> UMP + dGDP | cytosol | 2.7.1.48 | - | -
dUTP:uridine 5'-phosphotransferase | Uridine + dUTP -> UMP + dUDP | cytosol | 2.7.1.48 | - | -
ATP:dTMP phosphotransferase | ATP + dUMP <-> ADP + dUDP | cytosol | 2.7.4.4, 2.7.4.9 | - | -
ATP:nucleoside-diphosphate phosphatransferase | ATP + dUDP <-> ADP + dUTP | cytosol | 2.7.4.6 | - | -
dUTP nucleotidohydrolase | H2O + dUTP -> PPi + dUMP | cytosol | 3.6.1.19, 3.6.1.23 | - | -
5'-nucleotidase (dUMP) | H2O + dUMP -> Phosphate + H+ + Deoxyuridine | cytosol | 3.1.3.5, 3.1.3.5 | - | -
ATP:deoxyuridine 5'-phosphotransferase | ATP + Deoxyuridine -> ADP + dUMP | cytosol | 2.7.1.21 | - | -
dUTP:cytidine 5'-phosphotransferase | dUTP + Cytidine -> CMP + dUDP | cytosol | 2.7.1.48 | - | -
Ribonucleotide reductase: UTP | UTP + trdrd -> H2O + dUTP + trdox | cytosol | 1.17.4.2 | - | -
Cytidine-5'-monophosphate phosphoribo(deoxyribo)hydrolase | H2O + CMP <-> ribose-5-phosphate + Cytosine | cytosol | 3.2.2.10 | - | -
Cytidine-5'-monophosphate phosphohydrolase | H2O + CMP -> Phosphate + H+ + Cytidine | cytosol | 3.1.3.5, 3.1.3.5 | - | -
ATP:cytidine 5'-phosphotransferase | ATP + Cytidine -> ADP + CMP | cytosol | 2.7.1.48 | - | -
GTP:cytidine 5'-phosphotransferase | GTP + Cytidine -> GDP + CMP | cytosol | 2.7.1.48 | - | -
ITP:cytidine 5'-phosphotransferase | ITP + Cytidine -> CMP + IDP | cytosol | 2.7.1.48 | - | -
Cytidine aminohydrolase | H2O + H+ + Cytidine -> NH3 + Uridine | cytosol | 3.5.4.5 | - | -
dGTP:cytidine 5'-phosphotransferase | dGTP + Cytidine -> CMP + dGDP | cytosol | 2.7.1.48 | - | -
ATP:CMP phosphotransferase | ATP + CMP <-> ADP + CDP | cytosol | 2.7.4.14 | - | -
Carbon-dioxide:L-glutamine amido-ligase (ADP-forming, | H2O + 2 ATP + L-Glutamine + H2CO3 -> 2 ADP + Phosphate + L-Glutamate + H+ + Carbamoylphosphate | cytosol | 6.3.5.5 | - | -
(S)-Dihydroorotate:(acceptor) oxidoreductase | NADH + H+ + Orotate -> NAD + S-Dihydroorotate | cytosol | 1.3.1.14, 1.3.99.11, 1.3.3.2 | - | -
(S)-Dihydroorotate amidohydrolase | H2O + S-Dihydroorotate <-> H+ + N-Carbamoyl-L-aspartate | cytosol | 3.5.2.3 | - | -
ATP:dTMP phosphotransferase | ATP + dTMP <-> ADP + dTDP | cytosol | 2.7.4.12, 2.7.4.9 | - | -
5,6-Dihydrouracil amidohydrolase | H2O + Hydrouracil -> H+ + 3-Ureidopropanoate | cytosol | 3.5.2.2 | - | -
Deoxycytidine aminohydrolase | H2O + H+ + Deoxycytidine -> NH3 + Deoxyuridine | cytosol | 3.5.4.14, 3.5.4.5 | - | -
5,6-Dihydrothymine amidohydrolase | H2O + Dihydrothymine -> H+ + 3-Ureidoisobutyrate | cytosol | 3.5.2.2 | - | -
2',3'-Cyclic UMP 3'-nucleotidohydrolase | H2O + 2',3'-Cyclic UMP -> 3'-UMP | cytosol | 3.1.4.16 | - | -
Uridine 3'-monophosphate phosphohydrolase | H2O + 3'-UMP -> Phosphate + H+ + Uridine | cytosol | 3.1.3.6 | - | -
2',3'-Cyclic CMP 3'-nucleotidohydrolase | H2O + 2',3'-Cyclic CMP -> 3'-CMP | cytosol | 3.1.4.16 | - | -
Cytidine 3'-phosphate phosphohydrolase | H2O + 3'-CMP -> Phosphate + H+ + Cytidine | cytosol | 3.1.3.6 | - | -
TRDR | NADP + trdrd -> NADPH + H+ + trdox | cytosol | 1.6.4.5, 1.8.1.9 | - | -
2'-Deoxyuridine 5'-diphosphate:oxidized-thioredoxin | UDP + trdrd -> H2O + dUDP + trdox | cytosol | 1.17.4.1 | - | -

Subsystem: Pyrimidine metabolism